One subsystem of Path2Models BMID000000142109, a genome-scale metabolic model of Bordetella pertussis (strain ATCC 9797 / DSM 5571 / NCTC 10739 / 18323): 4 reactions and 7 genes.
The model assigns no subsystems; reactions are grouped by the KEGG pathway of their KEGG reaction, so a group may be only a fragment of its pathway. Arrows are two-way because the pipeline did not curate directions.

reaction | equation | compartment | EC | gene rule | PMID
Homogentisate:oxygen 1,2-oxidoreductase (decyclizing) | H(+) + 4-maleylacetoacetate <=> homogentisate + dioxygen | intracellular | 1.13.11.5 | BN118_2799 | -
4-fumarylacetoacetate fumarylhydrolase | H2O + 4-fumarylacetoacetate(2-) <=> H(+) + acetoacetate + fumarate(2-) | intracellular | 3.7.1.2 | BN118_2800 | -
2-phenylacetamide amidohydrolase | H(+) + H2O + 2-phenylacetamide <=> H(+) + NH4(+) + phenylacetate | intracellular | 3.5.1.4 | BN118_0082 or BN118_0616 or BN118_1405 or BN118_1688 or BN118_2222 | -
R05551 | H2O + acrylamide <=> acrylate + NH4(+) | intracellular | 3.5.1.4, 3.5.1.49 | BN118_0082 or BN118_0616 or BN118_1405 or BN118_1688 or BN118_2222 | -

Genes: BN118_2799, BN118_2800, BN118_0082, BN118_0616, BN118_1405, BN118_1688, BN118_2222

Subsystem: Styrene degradation